One subsystem of . (ModelSEED/MicrobiomeNotebooks), a genome-scale metabolic model of Bacteroides stercoris ATCC 43183: 30 reactions and 19 genes.
The model file names no subsystems; reactions are grouped by the subsystem or pathway that their identifiers have in BiGG, VMH, KEGG or MetaCyc, so a group may be only a fragment of its pathway.

1. S-Adenosyl-L-methionine:precorrin-4 C20-methyltransferase, EC 2.1.1.130
   S-Adenosyl-L-methionine + Precorrin 2 ⇌ S-Adenosyl-homocysteine + H+ + Precorrin 3A  (cytosol)
   Genes: PGJOII_10270

2. cobalt-precorrin-4 methyltransferase, EC 2.1.1.133
   S-Adenosyl-L-methionine + Cobalt-precorrin 4 ⇌ S-Adenosyl-homocysteine + H+ + Cobalt-precorrin 5  (cytosol)
   Genes: PGJOII_10320

3. S-adenosyl-L-methionine:precorrin-4 C11 methyltransferase, EC 2.1.1.133
   S-Adenosyl-L-methionine + Precorrin 4 ⇌ S-Adenosyl-homocysteine + H+ + Precorrin 5  (cytosol)
   Genes: PGJOII_10320

4. S-adenosyl-L-methionine:cobalt-precorrin-5B (C1)-methyltransferase, EC 2.1.1.195
   S-Adenosyl-L-methionine + Cobalt-precorrin 5B ⇌ S-Adenosyl-homocysteine + H+ + Cobalt-precorrin 6  (cytosol)
   Genes: PGJOII_10315

5. S-Adenosyl-L-methionine:precorrin-3B C17-methyltransferase, EC 2.1.1.131
   S-Adenosyl-L-methionine + Precorrin 3B ⇌ S-Adenosyl-homocysteine + 2 H+ + Precorrin 4  (cytosol)
   Genes: PGJOII_10330

6. precorrin-3B C17-methyltransferase, EC 2.1.1.131
   S-Adenosyl-L-methionine + Cobalt-precorrin 3 ⇌ S-Adenosyl-homocysteine + Cobalt-precorrin 4  (cytosol)
   Genes: PGJOII_10330

7. rxn07588, EC 2.1.1.-, 2.1.1.132
   S-Adenosyl-L-methionine + Cobalt-precorrin 6B ⇌ S-Adenosyl-homocysteine + H+ + Cobalt-precorrin 7  (cytosol)
   Genes: PGJOII_10325

8. S-adenosyl-L-methionine:cobalt-factor-II C20-methyltransferase, EC 2.1.1.151
   S-Adenosyl-L-methionine + Cobalt-precorrin 2 ⇌ S-Adenosyl-homocysteine + H+ + Cobalt-factor III  (cytosol)
   Genes: PGJOII_10270

9. S-adenosyl-L-methionine:precorrin-7 C15-methyltransferase (C-12-decarboxylating), EC 2.1.1.196
   S-Adenosyl-L-methionine + Cobalt-precorrin 7 → CO2 + S-Adenosyl-homocysteine + Cobalt-precorrin 8  (cytosol)
   Genes: PGJOII_10325

10. precorrin-8X methylmutase, EC 5.4.1.2, 5.4.99.60
   2 H+ + Cobalt-precorrin 8 ⇌ Cobyrinate  (cytosol)
   Genes: PGJOII_10330

11. cobyrinate:L-glutamine amido-ligase (ADP-forming), EC 6.3.5.11
   2 H2O + 2 ATP + 2 L-Glutamine + Cobyrinate → 2 ADP + 2 Phosphate + 2 L-Glutamate + 2 H+ + Cob(II)yrinate diamide  (cytosol)
   Genes: PGJOII_10365

12. hydrogenobyrinic-acid-a,c-diamide:cobalt cobalt-ligase (ADP-forming), EC 6.6.1.2
   H2O + ATP + Co2+ + Hydrogenobyrinate diamide ⇌ ADP + Phosphate + 5 H+ + Cob(II)yrinate diamide  (cytosol)
   Genes: PGJOII_16820

13. S-adenosyl-L-methionine:cobalt-precorrin-7 C5-methyltransferase, EC 2.1.1.289
   S-Adenosyl-L-methionine + Cobalt-precorrin 7 → S-Adenosyl-homocysteine + H+ + Cobalt-precorrin 8  (cytosol)
   Genes: PGJOII_10325

14. precorrin-6A reductase, EC 1.3.1.54
   NADPH + H+ + Cobalt-precorrin 6 ⇌ NADP + Cobalt-precorrin 6B  (cytosol)
   Genes: PGJOII_10315

15. cobalt-precorrin 5A acylhydrolase, EC 3.7.1.12
   H2O + Cobalt-precorrin 5 ⇌ Acetaldehyde + Cobalt-precorrin 5B  (cytosol)
   Genes: PGJOII_10320

16. Hydroxymethylbilane hydro-lyase(cyclizing), EC 4.2.1.75
   Hydroxymethylbilane ⇌ H2O + UroporphyrinogenIII  (cytosol)
   Genes: PGJOII_03315

17. ATP:cob(I)yrinic acid-a,c-diamide Cobeta-adenosyltransferase, EC 2.5.1.17
   ATP + H+ + Cob(I)yrinate diamide → Triphosphate + Adenosyl cobyrinate diamide  (cytosol)
   Genes: PGJOII_02085 or PGJOII_10370

18. ATP:cob(I)alamin Co-beta-adenosyltransferase, EC 2.5.1.17
   ATP + Cbl ⇌ Calomide + Triphosphate  (cytosol)
   Genes: PGJOII_02085 or PGJOII_10370

19. Adenosylcobalamin 5'-phosphate synthase, EC 2.7.8.26
   alpha-Ribazole + Adenosylcobinamide-GDP ⇌ H+ + GMP + Calomide  (cytosol)
   Genes: PGJOII_10545

20. adenosylcobyric acid synthase (glutamine-hydrolysing), EC 6.3.5.10
   4 H2O + 4 ATP + 4 L-Glutamine + Adenosyl cobyrinate diamide → 4 ADP + 4 Phosphate + 4 L-Glutamate + 4 H+ + Adenosylcobyric acid  (cytosol)
   Genes: PGJOII_10525

21. adenosylcobyric acid:(R)-1-aminopropan-2-yl phosphate ligase, EC 6.3.1.10
   ATP + (R)-1-Aminopropan-2-yl phosphate + Adenosylcobyric acid → ADP + Phosphate + H+ + Adenosyl cobinamide phosphate  (cytosol)
   Genes: PGJOII_10535

22. Adenosyl cobinamide phosphate guanyltransferase, EC 2.7.7.62
   GTP + Adenosyl cobinamide phosphate → PPi + H+ + Adenosylcobinamide-GDP  (cytosol)
   Genes: PGJOII_10555

23. adenosylcobyric acid:(R)-1-aminopropan-2-ol ligase (ADP-forming), EC 6.3.1.10
   ATP + 1-Aminopropan-2-ol + Adenosylcobyric acid → ADP + Phosphate + H+ + Adenosyl cobinamide  (cytosol)
   Genes: PGJOII_10535

24. Adenosyl cobinamide kinase, EC 2.7.1.156
   ATP + Adenosyl cobinamide → ADP + H+ + Adenosyl cobinamide phosphate  (cytosol)
   Genes: PGJOII_10555

25. rxn04413, EC 2.7.1.156
   GTP + Adenosyl cobinamide → GDP + H+ + Adenosyl cobinamide phosphate  (cytosol)
   Genes: PGJOII_10555

26. L-threonine-O-3-phosphate carboxy-lyase, EC 4.1.1.81
   H+ + L-Threonine phosphate → CO2 + (R)-1-Aminopropan-2-yl phosphate  (cytosol)
   Genes: PGJOII_10530

27. sirohydrochlorin cobalt-lyase, EC 4.99.1.3
   Co2+ + Sirohydrochlorin ⇌ 2 H+ + Cobalt-precorrin 2  (cytosol)
   Genes: PGJOII_10335 or PGJOII_10335 or PGJOII_10345

28. ATP:cobinamide Cobeta-adenosyltransferase, EC 2.5.1.17
   ATP + H+ + Cobinamide → Triphosphate + Adenosyl cobinamide  (cytosol)
   Genes: PGJOII_02085 or PGJOII_10370

29. Nicotinate-nucleotide:dimethylbenzimidazole phospho-D-ribosyltransferase, EC 2.4.2.21
   Nicotinate ribonucleotide + Dimethylbenzimidazole ⇌ H+ + Niacin + alpha-Ribazole 5'-phosphate  (cytosol)
   Genes: PGJOII_10550

30. alpha-ribazole 5-phosphate phosphatase, EC 3.1.3.73
   H2O + alpha-Ribazole 5'-phosphate → Phosphate + alpha-Ribazole  (cytosol)
   Genes: PGJOII_10540

Subsystem: Porphyrin and chlorophyll metabolism